AGORA2 Pseudomonas putida SJTE 1: Alanine and aspartate metabolism
Organism: Pseudomonas putida SJTE 1
10 reactions and 29 genes.
Reactions are grouped by the subsystem they have in other AGORA2 strains.

1. Alanine Racemase (ALAR), EC 5.1.1.1
   L-alanine <=> D-alanine  (cytoplasm)
   Genes: 1193499.3.2648.peg or 1193499.3.4457.peg

2. D-alanine--D-alanine ligase (EC 6.3.2.4) (ALAALA)
   2 D-alanine + ATP => ADP + D-Alanyl-D-alanine + H+ + phosphate  (cytoplasm)

3. D-Amino acid dehydrogenase (DAAD), EC 1.4.99.1
   D-alanine + FAD + H2O => FADH2 + Ammonium + Pyruvate  (cytoplasm)
   Genes: A210_RS07755 or A210_RS26415 or A210_RS15480

4. ala-L[c]:3-oxopropanoate aminotransferase (L_ALAOPAT), EC 2.6.1.18
   2-methyl-3-oxopropanoate + L-alanine <=> (S)-3-aminoisobutyric acid + Pyruvate  (cytoplasm)
   Genes: A210_RS15880 or A210_RS18425 or A210_RS25975 or A210_RS02895

5. Argininosuccinate Lyase (ARGSL), EC 4.3.2.1
   N(omega)-(L-Arginino)succinate <=> L-arginine + Fumarate  (cytoplasm)
   Genes: 1193499.3.1520_26.peg or 1193499.3.4247_25.peg

6. Argininosuccinate Synthase (ARGSS), EC 6.3.4.5
   L-aspartate + ATP + L-citrulline => AMP + N(omega)-(L-Arginino)succinate + H+ + Diphosphate  (cytoplasm)
   Genes: 1193499.3.3567_23.peg

7. Asparagine Synthase (Glutamine-Hydrolysing) (ASNS1), EC 6.3.5.4
   L-aspartate + ATP + L-glutamine + H2O => AMP + L-asparagine + L-glutamate + H+ + Diphosphate  (cytoplasm)
   Genes: 1193499.3.1384_11.peg

8. L-Asparagine Amidohydrolase / Cyanoamino Acid Metabolism / Nitrogen Metabolism Ec:3.5.1.1 Ec:3.5.1.38 (r0127)
   L-asparagine + H2O => L-aspartate + Ammonium  (cytoplasm)
   Genes: 1193499.3.2970_16.peg or 1193499.3.3632_15.peg or 1193499.3.580_15.peg

9. L-aspartase (ASPT), EC 4.3.1.1
   L-aspartate => Fumarate + Ammonium  (cytoplasm)
   Genes: A210_RS26945

10. Aspartate Transaminase (ASPTA), EC 2.6.1.1
   2-Oxoglutarate + L-aspartate <=> L-glutamate + Oxaloacetate  (cytoplasm)
   Genes: 1193499.3.1165.peg or 1193499.3.183.peg or 1193499.3.2654.peg or 1193499.3.2721.peg or 1193499.3.2958.peg or 1193499.3.3587.peg or 1193499.3.4084.peg or 1193499.3.419.peg or 1193499.3.4427.peg or 1193499.3.4458.peg or 1193499.3.4565.peg or 1193499.3.4649.peg

Genes: 1193499.3.2648.peg, 1193499.3.4457.peg, 1193499.3.1520_26.peg, 1193499.3.4247_25.peg, 1193499.3.3567_23.peg, 1193499.3.1384_11.peg, A210_RS26945, 1193499.3.1165.peg, 1193499.3.183.peg, 1193499.3.2654.peg, 1193499.3.2721.peg, 1193499.3.2958.peg, 1193499.3.3587.peg, 1193499.3.4084.peg, 1193499.3.419.peg, 1193499.3.4427.peg, 1193499.3.4458.peg, 1193499.3.4565.peg, 1193499.3.4649.peg, A210_RS07755, A210_RS26415, A210_RS15480, A210_RS15880, A210_RS18425, A210_RS25975, A210_RS02895, 1193499.3.2970_16.peg, 1193499.3.3632_15.peg, 1193499.3.580_15.peg